2702.343 (emmamglass/bacterialvaginosis_interactions): Phenylalanine, tyrosine and tryptophan biosynthesis
Organism: Gardnerella vaginalis
14 reactions and 13 genes.
The model file names no subsystems; reactions are grouped by the subsystem or pathway that their identifiers have in BiGG, VMH, KEGG or MetaCyc, so a group may be only a fragment of its pathway.
The model names genes by KEGG entries, such as ptp:RCA23_c30470. These are probably homologs, not this organism's own genes.

reaction | equation | compartment | EC | gene rule | PMID
Shikimate 5-Dehydrogenase | Shikimate + NADP <-> NADPH + H+ + 3-Dehydroshikimate | cytosol | 1.1.1.25, 1.1.1.282 | ptp:RCA23_c30470 or gvg:HMPREF0421_20764 | -
3-DEHYDROQUINATE-DEHYDRATASE-RXN | 5-Dehydroquinate <-> 3-Dehydroshikimate + H2O | cytosol | 4.2.1.10 | gvh:HMPREF9231_0451 | -
L-Arogenate hydro-lyase (decarboxylating) | Pretyrosine + H+ -> L-Phenylalanine + H2O + CO2 | cytosol | 4.2.1.51, 4.2.1.91 | bbay:A4V04_08065 or gvh:HMPREF9231_0415 or vbr:A6E01_16510 | -
ATP:shikimate 3-phosphotransferase | ATP + Shikimate <-> ADP + H+ + 3-phosphoshikimate | cytosol | 2.7.1.71 | gvg:HMPREF0421_21086 | -
3-Phosphoshikimate 1-Carboxyvinyltransferase | Phosphoenolpyruvate + 3-phosphoshikimate -> Phosphate + 5-O--1-Carboxyvinyl-3-phosphoshikimate | cytosol | 2.5.1.19 | gvg:HMPREF0421_20573 | -
Chorismate Synthase | 5-O--1-Carboxyvinyl-3-phosphoshikimate -> Phosphate + Chorismate | cytosol | 4.2.3.5 | gvg:HMPREF0421_21087 | -
Chorismate Mutase | Chorismate -> Prephenate | cytosol | 5.4.99.5 | gvh:HMPREF9231_0415 or gvh:HMPREF9231_1339 | -
Prephenate Dehydratase | Prephenate + H+ -> Phenylpyruvate + H2O + CO2 | cytosol | 4.2.1.51, 4.2.1.91 | bbay:A4V04_08065 or gvh:HMPREF9231_0415 or vbr:A6E01_16510 | -
Prephenate Dehydrogenase | NAD + Prephenate -> NADH + CO2 + p-hydroxyphenylpyruvate | cytosol | 1.3.1.12 | gvh:HMPREF9231_0416 | -
Dahpsyn-Rxn.N | H2O + Phosphoenolpyruvate + D-Erythrose4-phosphate -> Phosphate + DAHP | cytosol | 2.5.1.54, 4.1.2.15 | gvg:HMPREF0421_20347 | -
3-Dehydroquinate-Synthase-Rxn.D | DAHP -> Phosphate + 5-Dehydroquinate | cytosol | 4.2.3.4 | gvg:HMPREF0421_21086 | -
ANPRT | Anthranilate + PRPP -> N-5-phosphoribosyl-anthranilate + PPi + H+ | cytosol | 2.4.2.18 | daa:AKL17_1428 | -
N-(5-Phospho-beta-D-ribosyl)anthranilate ketol-isomerase | N-5-phosphoribosyl-anthranilate <-> 1-(2-carboxyphenylamino)-1-deoxyribulose 5-phosphate | cytosol | 5.3.1.24 | - | -
1-(2-Carboxyphenylamino)-1-Deoxy-D-Ribulose-5-Phosphate Carboxy-Lyase(Cyclizing) | 1-(2-carboxyphenylamino)-1-deoxyribulose 5-phosphate + H+ -> H2O + CO2 + Indoleglycerol phosphate | cytosol | 4.1.1.48 | - | -